Mismatch repair - Leptospira biflexa serovar Patoc Patoc 1 (Ames)
KEGG pathway lbf03430
Organism: Leptospira biflexa serovar Patoc Patoc 1 (Ames) (Prokaryotes > Bacteria > Spirochaetota > Leptospira)
Projected from a reference pathway through KEGG orthologs, so not all of it need apply to this organism.
Class: Genetic Information Processing > Replication and repair

DNA mismatch repair (MMR) is a highly conserved biological pathway that plays a key role in maintaining genomic stability. MMR corrects DNA mismatches generated during DNA replication, thereby preventing mutations from becoming permanent in dividing cells. MMR also suppresses homologous recombination and was recently shown to play a role in DNA damage signaling. Defects in MMR are associated with genome-wide instability, predisposition to certain types of cancer including HNPCC, resistance to certain chemotherapeutic agents, and abnormalities in meiosis and sterility in mammalian systems. The Escherichia coli MMR pathway has been extensively studied and is well characterized. In E. coli, the mismatch-activated MutS-MutL-ATP complex licenses MutH to incise the nearest unmethylated GATC sequence. UvrD and an exonuclease generate a gap. This gap is filled by pol III and DNA ligase. The GATC sites are then methylated by Dam. Several human MMR proteins have been identified based on their homology to E. coli MMR proteins. These include human homologs of MutS and MutL. Although E. coli MutS and MutL proteins are homodimers, human MutS and MutL homologs are heterodimers. The role of hemimethylated dGATC sites as a signal for strand discrimination is not conserved from E. coli to human. Human MMR is presumed to be nick-directed in vivo, and is thought to discriminate daughter and template strands using a strand-specific nick.

Genes
* mutS (LBF_0802): DNA mismatch repair ATPase [K03555]
* mutL (LBF_2096): DNA mismatch repair enzyme (predicted ATPase) [K03572]
* uvrD-1 (LBF_1584): ATP-dependent DNA helicase [K03657; EC 5.6.2.4]
* uvrD-2 (LBF_1683): ATP-dependent DNA helicase [K03657; EC 5.6.2.4]
* uvrD-3 (LBF_2013): DNA/RNA helicase UvrD [K03657; EC 5.6.2.4]
* LBF_2310: DNA helicase-related protein [K03657; EC 5.6.2.4]
* xseA (LBF_1805): Exodeoxyribonuclease VII, large subunit [K03601; EC 3.1.11.6]
* xseB (LBF_1806): Exodeoxyribonuclease VII, small subunit [K03602; EC 3.1.11.6]
* recJ (LBF_1255): Single-stranded DNA-specific exonuclease [K07462; EC 3.1.-.-]
* ssb (LBF_2045): Single-stranded DNA-binding protein [K03111]
* LBF_2873: Single-strand DNA binding protein family [K03111]
* dnaE (LBF_2837): DNA-directed DNA polymerase, alpha subunit [K02337; EC 2.7.7.7]
* dnaN (LBF_0005): DNA-directed DNA polymerase, beta subunit [K02338; EC 2.7.7.7]
* dnaX-1 (LBF_0003): DNA polymerase III gamma and tau subunits [K02343; EC 2.7.7.7]
* dnaX-2 (LBF_3346): DNA polymerase III, gamma and tau subunits [K02343; EC 2.7.7.7]
* holA (LBF_0015): DNA-directed DNA polymerase, delta subunit [K02340; EC 2.7.7.7]
* lig (LBF_0211): DNA ligase (NAD+) (contains BRCT domain type II) [K01972; EC 6.5.1.2]
